One subsystem of SRR9206394.asm1 (Gibbons-Lab/2021_microbiome_course_data), a genome-scale metabolic model of an organism or community that the file does not name: 4 reactions and 2 genes.
The model file names no subsystems; reactions are grouped by the subsystem or pathway that their identifiers have in BiGG, VMH, KEGG or MetaCyc, so a group may be only a fragment of its pathway.

- Cadmium [cytosol] + H+ [periplasm] -> Cadmium [extracellular space] + H+ [cytosol]. Cadmium  Cd2  transport out via proton antiport  cytosolexternal, encoded by k141_47_22 and k141_95_202.
- Cadmium [periplasm] + H+ [periplasm] -> Cadmium [extracellular space] + H+ [cytosol]. Cadmium  Cd2  transport out via proton antiport  periplasmexternal, encoded by k141_47_22 and k141_95_202.
- H+ [periplasm] + Zinc [cytosol] -> H+ [cytosol] + Zinc [extracellular space]. Zinc  Zn2  transport out via proton antiport  cytosolexternal, encoded by k141_47_22 and k141_95_202.
- H+ [periplasm] + Zinc [periplasm] -> H+ [cytosol] + Zinc [extracellular space]. Zinc  Zn2  transport out via proton antiport  periplasmexternal, encoded by k141_47_22 and k141_95_202.

Subsystem: Heavy Metal Tolerance